Pyruvate metabolism in an organism or community that the file does not name
Subsystem of iAB965 (AJBones/PhD-Models), a genome-scale metabolic model of an organism or community that the file does not name. It holds 17 reactions and 20 genes.

reaction | equation | compartment | EC | gene rule | PMID
ACALD: acetaldehyde:NAD+ oxidoreductase (CoA-acetylating) | Acetaldehyde + CoA + NAD+ <-> Acetyl-CoA + H+ + NADH | cytoplasm | 1.2.1.10 | gp_Cbei___ZERO____THREE____ZERO____FIVE__ or gp_Cbei___ONE____SEVEN____TWO____TWO__ or gp_Cbei___TWO____ONE____EIGHT____ONE__ | -
ACK: ATP:acetate phosphotransferase | Acetyl phosphate + ADP <-> Acetate + ATP | cytoplasm | - | gp_Cbei___ONE____ONE____SIX____FIVE__ | -
ACYP: acylphosphatase | 3-Phospho-D-glyceroyl phosphate + H2O -> 3-Phospho-D-glycerate + H+ + Phosphate | cytoplasm | 3.6.1.7 | gp_Cbei___FOUR____TWO____THREE____THREE__ | -
ACYP_2: Acetyl phosphate phosphohydrolase | Acetyl phosphate + H2O -> Acetate + H+ + Phosphate | cytoplasm | 3.6.1.7 | gp_Cbei___FOUR____TWO____THREE____THREE__ | -
LCADi_Dm: 2-oxoaldehyde dehydrogenase (NAD+) | H2O + (R)-Lactaldehyde + NAD+ -> 2 H+ + D-Lactate + NADH | cytoplasm | 1.2.1.23, 1.2.1.3 | gp_Cbei___ZERO____SEVEN____TWO____NINE__ or gp_Cbei___FOUR____NINE____THREE____SIX__ or gp_Cbei___TWO____TWO____EIGHT____TWO__ or gp_Cbei___ZERO____SEVEN____TWO____SEVEN__ | -
LDH_D: (R)-Lactate:NAD+ oxidoreductase | D-Lactate + NAD+ <-> H+ + NADH + Pyruvate | cytoplasm | 1.1.1.28 | gp_Cbei___ONE____FIVE____ZERO____SIX__ | -
LCAR: Propane-1,2-diol:NAD+ oxidoreductase | Propane-1,2-diol + NAD+ <-> 3 H+ + L-Lactaldehyde + NADH | cytoplasm | - | gp_Cbei___ZERO____FOUR____FIVE____FIVE__ | -
ALCD22_L: aldehyde reductase | L-Lactaldehyde + NAD+ -> H+ + Methylglyoxal + NADH | cytoplasm | 1.1.1.21, 1.1.1.6, 1.1.1.78 | gp_Cbei___ONE____FOUR____SIX____FOUR__ | -
LGTHL: lactoylglutathione lyase | (R)-S-Lactoylglutathione <-> Reduced glutathione + Methylglyoxal | cytoplasm | 4.4.1.5 | gp_Cbei___THREE____TWO____THREE____THREE__ or gp_Cbei___THREE____FOUR____THREE____SEVEN__ | -
LALDO: D-Lactaldehyde:NAD+ oxidoreductase | Reduced glutathione + (R)-Lactaldehyde + NAD+ <-> H+ + (R)-S-Lactoylglutathione + NADH | cytoplasm | - | gp_Cbei___ONE____FOUR____SIX____FOUR__ | -
GLYOX: hydroxyacylglutathione hydrolase | H2O + (R)-S-Lactoylglutathione -> Reduced glutathione + H+ + D-Lactate | cytoplasm | 3.1.2.6 | gp_Cbei___ZERO____SIX____EIGHT____EIGHT__ or gp_Cbei___ONE____FIVE____FOUR____TWO__ | -
LCAD: lactaldehyde dehydrogenase | H2O + L-Lactaldehyde + NAD+ -> 2 H+ + L-Lactate + NADH | cytoplasm | - | gp_Cbei___ZERO____SEVEN____TWO____NINE__ | -
LCARR: (R)-Propane-1,2-diol:NAD+ oxidoreductase | H+ + (R)-Lactaldehyde + NADH <-> (R)-Propane-1,2-diol + NAD+ | cytoplasm | 1.1.1.77 | gp_Cbei___ZERO____FOUR____FIVE____FIVE__ | -
ME1: (S)-Malate:NADP+ oxidoreductase(oxaloacetate-decarboxylating) | L-Malate + NAD+ -> CO2 + NADH + Pyruvate | cytoplasm | 1.1.1.38, 1.1.1.39 | gp_Cbei___FOUR____ZERO____ZERO____EIGHT__ or gp_Cbei___FIVE____ZERO____SEVEN____FIVE__ | -
ME2: (S)-Malate:NADP+ oxidoreductase(oxaloacetate-decarboxylating) | L-Malate + NADP+ -> CO2 + NADPH + Pyruvate | cytoplasm | 1.1.1.40 | gp_Cbei___FOUR____ZERO____ZERO____EIGHT__ or gp_Cbei___FIVE____ZERO____SEVEN____FIVE__ | -
MGSA: Glycerone-phosphate phospho-lyase | Dihydroxyacetone phosphate -> Methylglyoxal + Phosphate | cytoplasm | 4.2.3.3 | gp_Cbei___ZERO____ZERO____TWO____SIX__ | -
PYRCL: N/A | 2-Hydroxyethylenedicarboxylate -> CO2 + Pyruvate | cytoplasm | - | gp_Cbei___FOUR____FOUR____ZERO____EIGHT__ | -

Genes: gp_Cbei___ZERO____THREE____ZERO____FIVE__, gp_Cbei___ONE____SEVEN____TWO____TWO__, gp_Cbei___TWO____ONE____EIGHT____ONE__, gp_Cbei___ONE____ONE____SIX____FIVE__, gp_Cbei___FOUR____TWO____THREE____THREE__, gp_Cbei___ONE____FOUR____SIX____FOUR__, gp_Cbei___ZERO____SIX____EIGHT____EIGHT__, gp_Cbei___ONE____FIVE____FOUR____TWO__, gp_Cbei___ZERO____SEVEN____TWO____NINE__, gp_Cbei___FOUR____NINE____THREE____SIX__, gp_Cbei___TWO____TWO____EIGHT____TWO__, gp_Cbei___ZERO____SEVEN____TWO____SEVEN__, gp_Cbei___ZERO____FOUR____FIVE____FIVE__, gp_Cbei___ONE____FIVE____ZERO____SIX__, gp_Cbei___THREE____TWO____THREE____THREE__, gp_Cbei___THREE____FOUR____THREE____SEVEN__, gp_Cbei___FOUR____ZERO____ZERO____EIGHT__, gp_Cbei___FIVE____ZERO____SEVEN____FIVE__, gp_Cbei___ZERO____ZERO____TWO____SIX__, gp_Cbei___FOUR____FOUR____ZERO____EIGHT__